Fructose and mannose metabolism in an organism or community that the file does not name
Subsystem of BmicrotiRI (maureencarey/paradigm), a genome-scale metabolic model of an organism or community that the file does not name. It holds 3 reactions and 2 genes.
The model file names no subsystems; reactions are grouped by the subsystem or pathway that their identifiers have in BiGG, VMH, KEGG or MetaCyc, so a group may be only a fragment of its pathway.

- D-Mannose 6-phosphate -> Beta-D-Fructose 6-phosphate in the cytosol. D-mannose-6-phosphate aldose-ketose-isomerase (EC 5.3.1.8), encoded by BMR1_01G02010-t32_1-p1.
- GTP + H+ + D-Mannose 1-phosphate -> GDP-D-mannose + Diphosphate in the cytosol. Mannose 1 phosphate guanylyltransferase (EC 2.7.7.13), encoded by BmR1_04g09170-t32_1-p1.
- D-Fructose 1-phosphate -> Dihydroxyacetone phosphate + D-Glyceraldehyde in the cytosol. D Fructose 1 phosphate D glyceraldehyde 3 phosphate lyase (EC 4.1.2.13), no gene assigned.